One subsystem of C_acetobutylicum (DriesClose/Validation-PaRMMoSaHN), a genome-scale metabolic model of an organism or community that the file does not name: 66 reactions and 15 genes.

1. L-Leucine:2-oxoglutarate aminotransferase, EC 2.6.1.42
   2-Oxoglutarate + L-Leucine <=> L-Glutamate + 4MOP  (cytosol)
   Genes: BCPNCO_07695
   KEGG R01090; MetaNetX MNXR96229

2. L-Valine:2-oxoglutarate aminotransferase, EC 2.6.1.42
   2-Oxoglutarate + L-Valine <=> L-Glutamate + 3-Methyl-2-oxobutanoate  (cytosol)
   Genes: BCPNCO_07695
   KEGG R01214; MetaNetX MNXR96230

3. L-Isoleucine:2-oxoglutarate aminotransferase, EC 2.6.1.42
   2-Oxoglutarate + L-Isoleucine <=> L-Glutamate + 3MOP  (cytosol)
   Genes: BCPNCO_07695
   KEGG R02199; MetaNetX MNXR96228

4. (S)-3-methyl-2-oxopentanoate:NAD+ 2-oxidoreductase (CoA-methylbutanoylating), EC 1.2.1.25
   NAD + CoA + 3MOP => CO2 + NADH + 2-Methylbutyryl-CoA  (cytosol)
   MetaNetX MNXR102174

5. 3-methyl-2-oxobutanoate:NAD+ oxidoreductase (CoA-mehtylpropanoylating), EC 1.2.1.25
   NAD + CoA + 3-Methyl-2-oxobutanoate => CO2 + NADH + Isobutyryl-CoA  (cytosol)
   KEGG R01210; MetaNetX MNXR102173

6. 4-methyl-2-oxopentanoate:NAD+ oxidoreductase (CoA-mehtylpropanoylating), EC 1.2.1.25
   NAD + CoA + 4MOP => CO2 + NADH + Isovaleryl-CoA  (cytosol)
   KEGG R01651; MetaNetX MNXR102172

7. Dodecanoyl-[acyl-carrier protein]:malonyl-CoA C-acyltransferase(decarboxylating, oxoacyl- and enoyl-reducing), EC 1.3.1.9
   H+ + NADH + (2E)-Dodecenoyl-[acp] => NAD + Dodecanoyl-ACP  (cytosol)
   Genes: BCPNCO_02550 or BCPNCO_18240 or BCPNCO_18245
   KEGG R04724; MetaNetX MNXR109080

8. dodecanoyl-[acyl-carrier-protein]:malonyl-[acyl-carrier-protein] C-acyltransferase (decarboxylating), EC 2.3.1.179, 2.3.1.41
   H+ + Dodecanoyl-ACP + Malonyl-acyl-carrierprotein- => CO2 + 3-oxotetradecanoyl-acp + ACP  (cytosol)
   Genes: BCPNCO_10345 or BCPNCO_18235 or BCPNCO_18240 or BCPNCO_18245 or BCPNCO_18260 or BCPNCO_19560
   KEGG R04726; MetaNetX MNXR109082

9. (3R)-3-Hydroxytetradecanoyl-[acyl-carrier-protein]:NADP+ oxidoreductase, EC 2.3.1.85, 2.3.1.86
   NADP + HMA <=> H+ + NADPH + 3-oxotetradecanoyl-acp  (cytosol)
   Genes: BCPNCO_02035 or BCPNCO_13265 or BCPNCO_18240 or BCPNCO_18245
   KEGG R04566; MetaNetX MNXR94944

10. Dodecanoyl-[acyl-carrier-protein] hydrolase, EC 3.1.2.21
   H2O + Dodecanoyl-ACP => H+ + ACP + ddca  (cytosol)
   Genes: BCPNCO_05400 or BCPNCO_11485 or BCPNCO_18680
   KEGG R04014; MetaNetX MNXR108591

11. (3R)-3-Hydroxybutanoyl-[acyl-carrier-protein] hydro-lyase, EC 4.2.1.59, 4.2.1.58, 4.2.1.60, 4.2.1.61
   (R)-3-Hydroxybutanoyl-[acyl-carrier protein] => H2O + But-2-enoyl-[acyl-carrier protein]  (cytosol)
   Genes: BCPNCO_18225
   KEGG R04428; MetaNetX MNXR94886

12. Butyryl-[acyl-carrier protein]:malonyl-CoA C-acyltransferase(decarboxylating, oxoacyl- and enoyl-reducing), EC 1.3.1.9
   H+ + NADH + But-2-enoyl-[acyl-carrier protein] => NAD + Butyryl-ACP  (cytosol)
   Genes: BCPNCO_02550 or BCPNCO_18240 or BCPNCO_18245
   KEGG R04429; MetaNetX MNXR108883

13. butyryl-[acyl-carrier protein]:malonyl-[acyl-carrier-protein] C-acyltransferase (decarboxylating), EC 2.3.1.179, 2.3.1.41
   H+ + Butyryl-ACP + Malonyl-acyl-carrierprotein- => CO2 + 3-Oxohexanoyl-[acp] + ACP  (cytosol)
   Genes: BCPNCO_10345 or BCPNCO_18235 or BCPNCO_18240 or BCPNCO_18245 or BCPNCO_18260 or BCPNCO_19560
   KEGG R04952; MetaNetX MNXR109245

14. (3R)-3-Hydroxyhexanoyl-[acyl-carrier-protein]:NADP+ oxidoreductase, EC 2.3.1.85, 2.3.1.86
   NADP + D-3-Hydroxyhexanoyl-[acp] <=> H+ + NADPH + 3-Oxohexanoyl-[acp]  (cytosol)
   Genes: BCPNCO_02035 or BCPNCO_13265 or BCPNCO_18240 or BCPNCO_18245
   KEGG R04953; MetaNetX MNXR94952

15. 3-hydroxyacyl-[acyl-carrier-protein] dehydratase (n-C4:0), EC 4.2.1.59, 4.2.1.58, 4.2.1.60, 4.2.1.61
   (R)-3-Hydroxyacyl-[acyl-carrier protein] <=> H2O + But-2-enoyl-[acyl-carrier protein]  (cytosol)
   Genes: BCPNCO_18225

16. (3R)-3-Hydroxybutanoyl-[acyl-carrier-protein] hydro-lyase, EC 2.3.1.85, 2.3.1.86
   D-3-Hydroxyhexanoyl-[acp] <=> H2O + (2E)-Hexenoyl-[acp]  (cytosol)
   Genes: BCPNCO_18225 or BCPNCO_18240 or BCPNCO_18245
   KEGG R04954; MetaNetX MNXR94887

17. Hexanoyl-[acyl-carrier protein]:malonyl-CoA C-acyltransferase(decarboxylating, oxoacyl- and enoyl-reducing), EC 1.3.1.9
   H+ + NADH + (2E)-Hexenoyl-[acp] => NAD + Hexanoyl-ACP  (cytosol)
   Genes: BCPNCO_02550 or BCPNCO_18240 or BCPNCO_18245
   KEGG R04955; MetaNetX MNXR109246

18. hexanoyl-[acyl-carrier protein]:malonyl-[acyl-carrier-protein] C-acyltransferase (decarboxylating), EC 2.3.1.179, 2.3.1.41
   H+ + Hexanoyl-ACP + Malonyl-acyl-carrierprotein- => CO2 + 3-oxooctanoyl-acp + ACP  (cytosol)
   Genes: BCPNCO_10345 or BCPNCO_18235 or BCPNCO_18240 or BCPNCO_18245 or BCPNCO_18260 or BCPNCO_19560
   KEGG R04957; MetaNetX MNXR109248

19. (3R)-3-Hydroxyoctanoyl-[acyl-carrier-protein]:NADP+ oxidoreductase, EC 2.3.1.85, 2.3.1.86
   NADP + (R)-3-Hydroxyoctanoyl-[acyl-carrier protein] <=> H+ + NADPH + 3-oxooctanoyl-acp  (cytosol)
   Genes: BCPNCO_02035 or BCPNCO_13265 or BCPNCO_18240 or BCPNCO_18245
   KEGG R04536; MetaNetX MNXR94953

20. Hexanoyl-[acyl-carrier protein]:oxoacyl- and enoyl-reducing and thioester-hydrolysing), EC 2.3.1.86, 2.3.1.85
   H+ + NADPH + (2E)-Hexenoyl-[acp] => NADP + Hexanoyl-ACP  (cytosol)
   Genes: BCPNCO_18240 or BCPNCO_18250
   KEGG R04956; MetaNetX MNXR109247

21. (3R)-3-Hydroxypalmitoyl-[acyl-carrier-protein] hydro-lyase, EC 2.3.1.85, 2.3.1.86
   R-3-hydroxypalmitoyl-acyl-carrierprotein- <=> H2O + (2E)-Hexadecenoyl-[acp]  (cytosol)
   Genes: BCPNCO_18225 or BCPNCO_18240 or BCPNCO_18245
   KEGG R04544; MetaNetX MNXR94881

22. Hexadecanoyl-[acyl-carrier protein]:malonyl-CoA C-acyltransferase(decarboxylating, oxoacyl- and enoyl-reducing), EC 1.3.1.9
   H+ + NADH + (2E)-Hexadecenoyl-[acp] => NAD + hexadecanoyl-acp  (cytosol)
   Genes: BCPNCO_02550 or BCPNCO_18240 or BCPNCO_18245
   KEGG R04969; MetaNetX MNXR109258

23. Hexadecanoyl-[acyl-carrier protein:malonyl-CoA C-acyltransferase(decarboxylating, oxoacyl- and enoyl-reducing and thioester-hydrolysing), EC 2.3.1.86, 2.3.1.85
   H+ + NADPH + (2E)-Hexadecenoyl-[acp] => NADP + hexadecanoyl-acp  (cytosol)
   Genes: BCPNCO_18240
   KEGG R04970; MetaNetX MNXR109259

24. trans hexadecenoyl-[acp] reductase, EC 1.3.1.9
   H+ + NADH + (2E)-Hexadecenoyl-[acp] => NAD + Palmitoyl-ACP  (cytosol)
   Genes: BCPNCO_02550

25. trans hexadecenoyl-[acp] reductase (NADPH, B-specific), EC 1.3.1.10, 1.3.1.104, 1.3.1.39
   H+ + NADPH + (2E)-Hexadecenoyl-[acp] <=> NADP + Palmitoyl-ACP  (cytosol)
   Genes: BCPNCO_18250

26. (3R)-3-Hydroxybutanoyl-[acyl-carrier-protein] hydro-lyase, EC 2.3.1.85, 2.3.1.86
   (R)-3-Hydroxyoctanoyl-[acyl-carrier protein] => H2O + (2E)-Octenoyl-[acp]  (cytosol)
   Genes: BCPNCO_18225 or BCPNCO_18240 or BCPNCO_18245
   KEGG R04537; MetaNetX MNXR94888

27. Octanoyl-[acyl-carrier protein]:malonyl-CoA C-acyltransferase(decarboxylating, oxoacyl- and enoyl-reducing), EC 1.3.1.9
   H+ + NADH + (2E)-Octenoyl-[acp] => NAD + Octanoyl-ACP  (cytosol)
   Genes: BCPNCO_02550 or BCPNCO_18240 or BCPNCO_18245
   KEGG R04958; MetaNetX MNXR109249

28. Octanoyl-[acyl-carrier protein]:malonyl-[acyl-carrier-protein] C-acyltransferase (decarboxylating), EC 2.3.1.179, 2.3.1.41
   H+ + Octanoyl-ACP + Malonyl-acyl-carrierprotein- => CO2 + 3-oxodecanoyl-acp + ACP  (cytosol)
   Genes: BCPNCO_10345 or BCPNCO_18235 or BCPNCO_18240 or BCPNCO_18245 or BCPNCO_18260 or BCPNCO_19560
   KEGG R04960; MetaNetX MNXR109251

29. (3R)-3-Hydroxydecanoyl-[acyl-carrier-protein]:NADP+ oxidoreductase, EC 2.3.1.85, 2.3.1.86
   H+ + NADPH + 3-oxodecanoyl-acp => NADP + (R)-3-Hydroxydecanoyl-[acyl-carrier protein]  (cytosol)
   Genes: BCPNCO_02035 or BCPNCO_13265 or BCPNCO_18240 or BCPNCO_18245
   KEGG R04534; MetaNetX MNXR94941

30. (3R)-3-Hydroxybutanoyl-[acyl-carrier-protein] hydro-lyase, EC 2.3.1.85, 2.3.1.86
   (R)-3-Hydroxydecanoyl-[acyl-carrier protein] <=> H2O + (2E)-Decenoyl-[acp]  (cytosol)
   Genes: BCPNCO_18225 or BCPNCO_18240 or BCPNCO_18245
   KEGG R04535; MetaNetX MNXR94876

31. Decanoyl-[acyl-carrier protein]:malonyl-CoA C-acyltransferase(decarboxylating, oxoacyl- and enoyl-reducing), EC 1.3.1.9
   H+ + NADH + (2E)-Decenoyl-[acp] => NAD + Decanoyl-ACP  (cytosol)
   Genes: BCPNCO_02550 or BCPNCO_18240 or BCPNCO_18245
   KEGG R04961; MetaNetX MNXR109252

32. Decanoyl-[acyl-carrier protein]:malonyl-[acyl-carrier-protein] C-acyltransferase (decarboxylating), EC 2.3.1.179, 2.3.1.41
   H+ + Decanoyl-ACP + Malonyl-acyl-carrierprotein- => CO2 + 3-oxododecanoyl-acp + ACP  (cytosol)
   Genes: BCPNCO_10345 or BCPNCO_18235 or BCPNCO_18240 or BCPNCO_18245 or BCPNCO_18260 or BCPNCO_19560
   KEGG R04963; MetaNetX MNXR109254

33. (3R)-3-Hydroxydodecanoyl-[acyl-carrier-protein]:NADP+ oxidoreductase, EC 2.3.1.85, 2.3.1.86
   NADP + D-3-Hydroxydodecanoyl-[acp] <=> H+ + NADPH + 3-oxododecanoyl-acp  (cytosol)
   Genes: BCPNCO_02035 or BCPNCO_13265 or BCPNCO_18240 or BCPNCO_18245
   KEGG R04964; MetaNetX MNXR94942

34. fatty-acyl-ACP hydrolase, EC 3.1.2.14
   H2O + Decanoyl-ACP => H+ + ACP + Decanoate  (cytosol)
   KEGG R08158; MetaNetX MNXR111735

35. Decanoyl-[acyl-carrier protein]:malonyl-CoA C-acyltransferase(decarboxylating, oxoacyl- and enoyl-reducing and thioester-hydrolysing), EC 2.3.1.86, 2.3.1.85
   H+ + NADPH + (2E)-Decenoyl-[acp] => NADP + Decanoyl-ACP  (cytosol)
   Genes: BCPNCO_18240
   KEGG R04962; MetaNetX MNXR109253

36. fatty-acyl-ACP hydrolase, EC 3.1.2.14
   H2O + Octanoyl-ACP => H+ + ACP + octanoate  (cytosol)
   KEGG R08157; MetaNetX MNXR111734

37. Octanoyl-[acyl-carrier protein]:malonyl-CoA C-acyltransferase(decarboxylating, oxoacyl- and enoyl-reducing and thioester-hydrolysing), EC 2.3.1.86, 2.3.1.85
   H+ + NADPH + (2E)-Octenoyl-[acp] => NADP + Octanoyl-ACP  (cytosol)
   Genes: BCPNCO_18240 or BCPNCO_18250
   KEGG R04959; MetaNetX MNXR109250

38. (3R)-3-Hydroxypalmitoyl-[acyl-carrier-protein] hydro-lyase, EC 2.3.1.85, 2.3.1.86
   HMA <=> H2O + (2E)-Tetradecenoyl-[acp]  (cytosol)
   Genes: BCPNCO_18225 or BCPNCO_18240 or BCPNCO_18245
   KEGG R04568; MetaNetX MNXR94879

39. Tetradecanoyl-[acyl-carrier protein]:malonyl-CoA C-acyltransferase(decarboxylating, oxoacyl- and enoyl-reducing), EC 1.3.1.9
   H+ + NADH + (2E)-Tetradecenoyl-[acp] => NAD + Myristoyl-ACP  (cytosol)
   Genes: BCPNCO_02550 or BCPNCO_18240 or BCPNCO_18245
   KEGG R04966; MetaNetX MNXR109255

40. Tetradecanoyl-[acyl-carrier protein]:malonyl-[acyl-carrier-protein] C-acyltransferase (decarboxylating), EC 2.3.1.179, 2.3.1.41
   H+ + Myristoyl-ACP + Malonyl-acyl-carrierprotein- => CO2 + 3-oxohexadecanoyl-acp + ACP  (cytosol)
   Genes: BCPNCO_10345 or BCPNCO_18235 or BCPNCO_18240 or BCPNCO_18245 or BCPNCO_18260 or BCPNCO_19560
   KEGG R04968; MetaNetX MNXR109257

41. (3R)-3-Hydroxypalmitoyl-[acyl-carrier-protein]:NADP+ oxidoreductase, EC 2.3.1.85, 2.3.1.86
   NADP + R-3-hydroxypalmitoyl-acyl-carrierprotein- <=> H+ + NADPH + 3-oxohexadecanoyl-acp  (cytosol)
   Genes: BCPNCO_02035 or BCPNCO_13265 or BCPNCO_18240 or BCPNCO_18245
   KEGG R04543; MetaNetX MNXR94946

42. fatty-acyl-ACP hydrolase, EC 3.1.2.14
   H2O + Myristoyl-ACP => H+ + ACP + Myristic acid  (cytosol)
   KEGG R08159; MetaNetX MNXR111736

43. Tetradecanoyl-[acyl-carrier protein]:malonyl-CoA C-acyltransferase(decarboxylating, oxoacyl- and enoyl-reducing and thioester-hydrolysing), EC 2.3.1.86, 2.3.1.85
   H+ + NADPH + (2E)-Tetradecenoyl-[acp] => NADP + Myristoyl-ACP  (cytosol)
   Genes: BCPNCO_18240
   KEGG R04967; MetaNetX MNXR109256

44. (3R)-3-Hydroxybutanoyl-[acyl-carrier protein]:NADP+ oxidoreductase, EC 2.3.1.85, 2.3.1.86
   NADP + (R)-3-Hydroxybutanoyl-[acyl-carrier protein] <=> H+ + NADPH + Acetoacetyl-ACP  (cytosol)
   Genes: BCPNCO_02035 or BCPNCO_13265 or BCPNCO_18240 or BCPNCO_18245
   KEGG R04533; MetaNetX MNXR94951

45. Acyl-[acyl-carrier-protein]:malonyl-[acyl-carrier-protein] C-acyltransferase (decarboxylating), EC 2.3.1.179, 2.3.1.41
   H+ + Malonyl-acyl-carrierprotein- + Acetyl-ACP => CO2 + Acetoacetyl-ACP + ACP  (cytosol)
   Genes: BCPNCO_10345 or BCPNCO_18235 or BCPNCO_18240 or BCPNCO_18245 or BCPNCO_18260 or BCPNCO_19560
   KEGG R04355; MetaNetX MNXR100912

46. Dodecanoyl-[acyl-carrier protein]: malonyl-CoA C-acyltransferase(decarboxylating, oxoacyl- and enoyl-reducing and thioester-hydrolysing), EC 2.3.1.86, 2.3.1.85
   H+ + NADPH + (2E)-Dodecenoyl-[acp] => NADP + Dodecanoyl-ACP  (cytosol)
   Genes: BCPNCO_18240 or BCPNCO_18250
   KEGG R04725; MetaNetX MNXR109081

47. acyl-[acyl-carrier-protein]:NAD+ oxidoreductase, EC 1.3.1.9
   H+ + NADH + trans-2,3-Dehydroacyl-[acyl-carrier protein] => NAD + Acyl-[acyl-carrier protein]  (cytosol)
   Genes: BCPNCO_02550
   KEGG R01403; MetaNetX MNXR106970

48. Acyl-[acyl-carrier protein]:NADP+ oxidoreductase (A-specific), EC 1.3.1.10, 1.3.1.104, 1.3.1.39
   H+ + NADPH + trans-2,3-Dehydroacyl-[acyl-carrier protein] => NADP + Acyl-[acyl-carrier protein]  (cytosol)
   Genes: BCPNCO_18250
   KEGG R01404; MetaNetX MNXR106971

49. (3R)-3-Hydroxypalmitoyl-[acyl-carrier protein] hydro-lyase, EC 4.2.1.59, 4.2.1.58, 4.2.1.60, 4.2.1.61
   R-3-hydroxypalmitoyl-acyl-carrierprotein- <=> H2O + 2-Hexadecenoyl-[acyl-carrier protein]  (cytosol)
   Genes: BCPNCO_18225

50. rxn07579, EC 1.3.1.9
   H+ + NADH + (2E)-Octadecenoyl-[acp] => NAD + Stearoyl-[acyl-carrier protein]  (cytosol)
   Genes: BCPNCO_02550
   KEGG R07765; MetaNetX MNXR111353

51. RXN-9548, EC 3.1.2.14
   H2O + Stearoyl-[acyl-carrier protein] => H+ + ACP + ocdca  (cytosol)

52. 3-oxoacyl-[acyl-carrier-protein] reductase (n-C12:1), EC 1.1.1.100
   H+ + NADPH + 3-oxo-cis-dodec-5-enoyl-[acyl-carrier protein] <=> NADP + (R)-3-hydroxy-cis-dodec-5-enoyl-[acyl-carrier protein]  (cytosol)
   Genes: BCPNCO_02035 or BCPNCO_13265

53. 3-hydroxyacyl-[acyl-carrier-protein] dehydratase (n-C12:1), EC 4.2.1.59, 4.2.1.58, 4.2.1.60, 4.2.1.61
   (R)-3-hydroxy-cis-dodec-5-enoyl-[acyl-carrier protein] => H2O + trans-3-cis-5-dodecenoyl-[acyl-carrier protein]  (cytosol)
   Genes: BCPNCO_18225

54. enoyl-[acyl-carrier-protein] reductase (NADH) (n-C12:1), EC 1.3.1.9
   H+ + NADH + trans-3-cis-5-dodecenoyl-[acyl-carrier protein] <=> NAD + cis-dodec-5-enoyl-[acyl-carrier protein]  (cytosol)
   Genes: BCPNCO_02550

55. 3-oxoacyl-[acyl-carrier-protein] reductase (n-C14:1), EC 1.1.1.100
   H+ + NADPH + 3-oxo-cis-myristol-7-eoyl-[acyl-carrier protein] <=> NADP + (R)-3-hydroxy-cis-myristol-7-eoyl-[acyl-carrier protein]  (cytosol)
   Genes: BCPNCO_02035 or BCPNCO_13265

56. 3-hydroxyacyl-[acyl-carrier-protein] dehydratase (n-C14:1), EC 4.2.1.59, 4.2.1.58, 4.2.1.60, 4.2.1.61
   (R)-3-hydroxy-cis-myristol-7-eoyl-[acyl-carrier protein] => H2O + trans-3-cis-7-myristoleoyl-[acyl-carrier protein]  (cytosol)
   Genes: BCPNCO_18225

57. enoyl-[acyl-carrier-protein] reductase (NADH) (n-C14:1), EC 1.3.1.9
   H+ + NADH + trans-3-cis-7-myristoleoyl-[acyl-carrier protein] <=> NAD + Tetradecenoyl-ACP  (cytosol)
   Genes: BCPNCO_02550

58. 3-oxoacyl-[acyl-carrier-protein] reductase (n-C16:1), EC 1.1.1.100
   H+ + NADPH + 3-oxo-cis-palm-9-eoyl-[acyl-carrier protein] <=> NADP + (R)-3-hydroxy-cis-palm-9-eoyl-[acyl-carrier protein]  (cytosol)
   Genes: BCPNCO_02035 or BCPNCO_13265

59. 3-hydroxyacyl-[acyl-carrier-protein] dehydratase (n-C16:1), EC 4.2.1.59, 4.2.1.58, 4.2.1.60, 4.2.1.61
   (R)-3-hydroxy-cis-palm-9-eoyl-[acyl-carrier protein] => H2O + trans-3-cis-9-palmitoleoyl-[acyl-carrier protein]  (cytosol)
   Genes: BCPNCO_18225

60. enoyl-[acyl-carrier-protein] reductase (NADH) (n-C16:1), EC 1.3.1.9
   H+ + NADH + trans-3-cis-9-palmitoleoyl-[acyl-carrier protein] <=> NAD + Hexadecenoyl-ACP  (cytosol)
   Genes: BCPNCO_02550

61. 3-oxoacyl-[acyl-carrier-protein] reductase (n-C18:0), EC 1.1.1.100
   H+ + NADPH + 3-Oxooctadecanoyl-[acyl-carrier protein] <=> NADP + R-3-Hydroxyoctadecanoyl-acyl-carrierprotein-  (cytosol)
   Genes: BCPNCO_02035 or BCPNCO_13265

62. 3-hydroxyacyl-[acyl-carrier-protein] dehydratase (n-C18:0), EC 4.2.1.59, 4.2.1.58, 4.2.1.60, 4.2.1.61
   R-3-Hydroxyoctadecanoyl-acyl-carrierprotein- => H2O + trans-octadec-2-enoyl-[acyl-carrier protein]  (cytosol)
   Genes: BCPNCO_18225
   KEGG R07764; MetaNetX MNXR94883

63. 3-oxoacyl-[acyl-carrier-protein] reductase (n-C18:1), EC 1.1.1.100
   H+ + NADPH + 3-oxo-cis-vacc-11-enoyl-[acyl-carrier protein] <=> NADP + (R)-3-hydroxy-cis-vacc-11-enoyl-[acyl-carrier protein]  (cytosol)
   Genes: BCPNCO_02035 or BCPNCO_13265

64. 3-hydroxyacyl-[acyl-carrier-protein] dehydratase (n-C18:1), EC 4.2.1.59, 4.2.1.58, 4.2.1.60, 4.2.1.61
   (R)-3-hydroxy-cis-vacc-11-enoyl-[acyl-carrier protein] => H2O + trans-3-cis-11-vacceoyl-[acyl-carrier protein]  (cytosol)
   Genes: BCPNCO_18225

65. enoyl-[acyl-carrier-protein] reductase (NADH) (n-C18:1), EC 1.3.1.9
   H+ + NADH + trans-3-cis-11-vacceoyl-[acyl-carrier protein] <=> NAD + Octadecenoyl-ACP  (cytosol)
   Genes: BCPNCO_02550

66. fatty-acyl-ACP hydrolase, EC 3.1.2.14
   H2O + Octadecanoyl-ACP => H+ + ACP + ocdca  (cytosol)

Subsystem: anteiso-branched-chain fatty acid biosynthesis